pyrimidine deoxyribonucleotides de novo biosynthesis III in an organism or community that the file does not name
Subsystem of GCA_013304445.1 (dienerlab/2026_strain_course), a genome-scale metabolic model of an organism or community that the file does not name. It holds 51 reactions and 16 genes.

reaction | equation | compartment | EC | gene rule | PMID
ATP phosphohydrolase (protein-secreting) | H2O + ATP -> Phosphate + H+ + ADP | cytosol | 7.1.2.2 | JAAITA010000007_1_103 or JAAITA010000011_1_77 or JAAITA010000016_1_17 or JAAITA010000001_1_230 or JAAITA010000001_1_72 or JAAITA010000002_1_197 or JAAITA010000010_1_57 or JAAITA010000011_1_71 or JAAITA010000023_1_4 or JAAITA010000035_1_2 | -
NAD+ phosphohydrolase | H2O + NAD -> 2 H+ + AMP + Nicotinamide ribonucleotide | cytosol | 3.6.1.23, 3.6.1.9 | JAAITA010000005_1_78 | -
ATP:2'-deoxy-5-hydroxymethylcytidine-5'-diphosphate phosphotransferase | ATP + 2'-Deoxy-5-hydroxymethylcytidine-5'-diphosphate <-> ADP + 2'-Deoxy-5-hydroxymethylcytidine-5'-triphosphate | cytosol | 2.7.4.6 | JAAITA010000003_1_140 | -
ATP:5-hydroxymethyldeoxycytidylate phosphotransferase | ADP + 2'-Deoxy-5-hydroxymethylcytidine-5'-diphosphate <-> H+ + ATP + 5-Hydroxymethyldeoxycytidylate | cytosol | 2.7.4.12, 2.7.4.13, 2.7.4.9 | - | -
ATP:UDP phosphotransferase | ATP + UDP <-> ADP + UTP | cytosol | 2.7.4.6 | JAAITA010000003_1_140 | -
UTP phosphohydrolase | H2O + UTP -> Phosphate + H+ + UDP | cytosol | 3.6.1.15 | - | -
Uridine triphosphate pyrophosphohydrolase | H2O + UTP -> PPi + 2 H+ + UMP | cytosol | 3.6.1.23, 3.6.1.9 | JAAITA010000005_1_78 | -
FAD nucleotidohydrolase | H2O + FAD -> 2 H+ + AMP + FMN | cytosol | 3.6.1.23, 3.6.1.9 | JAAITA010000005_1_78 | -
UDP-glucose glucophosphohydrolase | H2O + UDP-glucose -> 2 H+ + UMP + Glucose-1-phosphate | cytosol | 3.6.1.23, 3.6.1.9 | JAAITA010000005_1_78 | -
ATP:GDP phosphotransferase | ATP + GDP <-> ADP + GTP | cytosol | 2.7.4.6 | JAAITA010000003_1_140 | -
GTP phosphohydrolase (vesicle-releasing) | H2O + GTP -> Phosphate + H+ + GDP | cytosol | 3.6.1.15 | - | -
GTP diphosphohydrolase (diphosphate-forming) | H2O + GTP -> PPi + 2 H+ + GMP | cytosol | 3.6.1.23, 3.6.1.9 | JAAITA010000005_1_78 | -
3'-phosphoadenylyl-sulfate sulfohydrolase | H2O + 3-phosphoadenylylsulfate -> 2 H+ + Adenosine 3-5-bisphosphate + Sulfate | cytosol | 3.6.1.23, 3.6.1.9 | JAAITA010000005_1_78 | -
Thiamin diphosphate phosphohydrolase | H2O + TPP -> Phosphate + 2 H+ + Thiamine phosphate | cytosol | 3.6.1.15 | - | -
ATP:dTMP phosphotransferase | H+ + ATP + dTMP <-> ADP + dTDP | cytosol | 2.7.4.12, 2.7.4.13, 2.7.4.9 | - | -
ATP:dTDP phosphotransferase | ATP + dTDP <-> ADP + TTP | cytosol | 2.7.4.6 | JAAITA010000003_1_140 | -
NUCLEOSIDE-TRIPHOSPHATASE-RXN | H2O + TTP -> Phosphate + H+ + dTDP | cytosol | 3.6.1.15 | - | -
XTP pyrophosphohydrolase | H2O + XTP -> PPi + 2 H+ + XMP | cytosol | 3.6.1.23, 3.6.1.9 | JAAITA010000005_1_78 | -
Deamino-NAD+ nucleotidohydrolase | H2O + Deamido-NAD -> 2 H+ + AMP + Nicotinate ribonucleotide | cytosol | 3.6.1.23, 3.6.1.9 | JAAITA010000005_1_78 | -
Dephospho-CoA nucleotidohydrolase | H2O + Dephospho-CoA -> 2 H+ + AMP + Phosphopantetheine | cytosol | 3.6.1.23, 3.6.1.9 | JAAITA010000005_1_78 | -
Dinucleotide nucleotidohydrolase | H2O + Dinucleotide -> 2 Mononucleotide | cytosol | 3.6.1.23, 3.6.1.9 | JAAITA010000005_1_78 | -
ATP:deoxynucleoside-phosphate phosphotransferase | ATP + Deoxynucleoside phosphate <-> ADP + Deoxynucleoside diphosphate | cytosol | 2.7.4.25, 2.7.4.14, 2.7.4.13 | JAAITA010000008_1_85 | -
nucleoside-triphosphatase (XTP) | H2O + XTP -> Phosphate + H+ + XDP | cytosol | 3.6.1.15 | - | -
inosine triphosphate pyrophosphatase | H2O + 6-Thioinosine-5'-triphosphate -> PPi + H+ + 6-Thioinosine 5'-monophosphate | cytosol | 3.6.1.23, 3.6.1.9 | JAAITA010000005_1_78 | -
ATP:nucleoside-diphosphate phosphotransferase | ATP + NDP <-> ADP + NTP | cytosol | 2.7.4.6 | JAAITA010000003_1_140 | -
NTP phosphohydrolase | H2O + NTP -> Phosphate + H+ + NDP | cytosol | 3.6.1.15 | - | -
CTP phosphohydrolase | H2O + CTP -> Phosphate + H+ + CDP | cytosol | 3.6.1.15 | - | -
ATP:CDP phosphotransferase | ATP + CDP <-> ADP + CTP | cytosol | 2.7.4.6 | JAAITA010000003_1_140 | -
2'-Deoxycytidine diphosphate:oxidized-thioredoxin 2'-oxidoreductase | CDP + trdrd -> H2O + dCDP + trdox | cytosol | 1.17.4.1 | JAAITA010000001_1_115 and JAAITA010000001_1_116 | -
ATP:dCDP phosphotransferase | ATP + dCDP <-> ADP + dCTP | cytosol | 2.7.4.6 | JAAITA010000003_1_140 | -
nucleoside triphosphate phosphohydrolase | H2O + dCTP -> Phosphate + H+ + dCDP | cytosol | 3.6.1.15 | - | -
2'-Deoxyribonucleoside diphosphate:oxidized-thioredoxin 2'-oxidoreductase | H2O + trdox + 2'-Deoxyribonucleoside diphosphate <-> trdrd + Ribonucleoside diphosphate | cytosol | 1.17.4.1 | JAAITA010000001_1_115 and JAAITA010000001_1_116 | -
2'-Deoxyadenosine 5'-diphosphate:oxidized-thioredoxin 2'-oxidoreductase | ADP + trdrd -> H2O + dADP + trdox | cytosol | 1.17.4.1 | JAAITA010000001_1_115 and JAAITA010000001_1_116 | -
ATP:dADP phosphotransferase | ATP + dADP <-> ADP + dATP | cytosol | 2.7.4.6 | JAAITA010000003_1_140 | -
nucleoside triphosphate phosphohydrolase | H2O + dATP -> Phosphate + H+ + dADP | cytosol | 3.6.1.15 | - | -
2'-Deoxyguanosine 5'-diphosphate:oxidized-thioredoxin 2'-oxidoreductase | GDP + trdrd -> H2O + dGDP + trdox | cytosol | 1.17.4.1 | JAAITA010000001_1_115 and JAAITA010000001_1_116 | -
ATP:dGDP phosphotransferase | ATP + dGDP <-> ADP + dGTP | cytosol | 2.7.4.6 | JAAITA010000003_1_140 | -
2'-Deoxyguanosine 5'-triphosphate diphosphohydrolase | H2O + dGTP -> PPi + 2 H+ + dGMP | cytosol | 3.6.1.23, 3.6.1.9 | JAAITA010000005_1_78 | -
ATP:(d)GMP phosphotransferase | H+ + ATP + dGMP <-> ADP + dGDP | cytosol | 2.7.4.8 | JAAITA010000021_1_39 | -
nucleoside triphosphate phosphohydrolase | H2O + dGTP -> Phosphate + H+ + dGDP | cytosol | 3.6.1.15 | - | -
2'-Deoxyuridine 5'-diphosphate:oxidized-thioredoxin 2'-oxidoreductase | UDP + trdrd -> H2O + dUDP + trdox | cytosol | 1.17.4.1 | JAAITA010000001_1_115 and JAAITA010000001_1_116 | -
ATP:dUMP phosphotransferase | H+ + ATP + dUMP <-> ADP + dUDP | cytosol | 2.7.4.12, 2.7.4.13, 2.7.4.9 | - | -
ATP:dUDP phosphotransferase | ATP + dUDP <-> ADP + dUTP | cytosol | 2.7.4.6 | JAAITA010000003_1_140 | -
dUTP nucleotidohydrolase | H2O + dUTP -> PPi + 2 H+ + dUMP | cytosol | 3.6.1.23, 3.6.1.9 | JAAITA010000005_1_78 | -
dUTP nucleotidohydrolase | H2O + dUTP -> Phosphate + H+ + dUDP | cytosol | 3.6.1.15 | - | -
ITP phosphohydrolase | H2O + ITP -> Phosphate + H+ + IDP | cytosol | 3.6.1.15 | - | -
ATP:IDP phosphotransferase | ATP + IDP <-> ADP + ITP | cytosol | 2.7.4.6 | JAAITA010000003_1_140 | -
Inosine 5'-triphosphate pyrophosphohydrolase | H2O + ITP -> PPi + 2 H+ + IMP | cytosol | 3.6.1.23, 3.6.1.9 | JAAITA010000005_1_78 | -
ATP:dIDP phosphotransferase | ATP + dIDP <-> ADP + dITP | cytosol | 2.7.4.6 | JAAITA010000003_1_140 | -
2'-Deoxyinosine-5'-triphosphate pyrophosphohydrolase | H2O + dITP -> PPi + 2 H+ + dIMP | cytosol | 3.6.1.23, 3.6.1.9 | JAAITA010000005_1_78 | -
nucleoside-triphosphatase (dITP) | H2O + dITP -> Phosphate + H+ + dIDP | cytosol | 3.6.1.15 | - | -